Propanoate metabolism in Homo sapiens
Subsystem of ecModel_batch (SysBioChalmers/EnzymeConstrained_humanModels), a genome-scale metabolic model of Homo sapiens. It holds 102 reactions and 35 genes.

1. (No1) (HMR_3800No1)
   2-oxobutyrate [mitochondria] + CoA [mitochondria] + NAD+ [mitochondria] + 4.8393e-07 prot_P09622 [extracellular] + 4.8393e-07 prot_P11182 [extracellular] + 4.8393e-07 prot_P12694 [extracellular] + 4.8393e-07 prot_P21953 [extracellular] → CO2 [mitochondria] + NADH [mitochondria] + propanoyl-CoA [mitochondria]
   Genes: BCKDHB and DLD and DBT and BCKDHA

2. (arm) (arm_HMR_3212)
   FAD + propanoyl-CoA → pmet_HMR_3212  (mitochondria)
   Genes: ACAD10 or ACADM or ACAD8 or ACAD9 or ACADSB or ACAD11

3. (No1) (HMR_3212No1)
   pmet_HMR_3212 [mitochondria] + 2.8637e-08 prot_Q6JQN1 [extracellular] → acrylyl-CoA [mitochondria] + FADH2 [mitochondria]
   Genes: ACAD10

4. (reversible) (arm) (arm_HMR_3212_REV)
   acrylyl-CoA + FADH2 → pmet_HMR_3212_REV  (mitochondria)
   Genes: ACAD10 or ACADM or ACAD8 or ACAD9 or ACADSB or ACAD11

5. (reversible) (No1) (HMR_3212_REVNo1)
   2.8637e-08 prot_Q6JQN1 [extracellular] + pmet_HMR_3212_REV [mitochondria] → FAD [mitochondria] + propanoyl-CoA [mitochondria]
   Genes: ACAD10

6. (arm) (arm_HMR_3797)
   AMP + PPi + propanoyl-CoA → pmet_HMR_3797  (mitochondria)
   Genes: ACSS3 or ACSS2 or ACSS1

7. (No1) (HMR_3797No1)
   2.9551e-08 prot_Q9H6R3 [extracellular] + pmet_HMR_3797 [mitochondria] → ATP [mitochondria] + CoA [mitochondria] + propanoate [mitochondria]
   Genes: ACSS3

8. (arm) (arm_HMR_4460)
   ATP + H+ + propanoate → pmet_HMR_4460  (mitochondria)
   Genes: ACSS3 or ACSS2 or ACSS1

9. (No1) (HMR_4460No1)
   2.7612e-06 prot_Q9H6R3 [extracellular] + pmet_HMR_4460 [mitochondria] → PPi [mitochondria] + propinol adenylate [mitochondria]
   Genes: ACSS3

10. (reversible) (arm) (arm_HMR_4460_REV)
   PPi + propinol adenylate → pmet_HMR_4460_REV  (mitochondria)
   Genes: ACSS3 or ACSS2 or ACSS1

11. (reversible) (No1) (HMR_4460_REVNo1)
   2.9551e-08 prot_Q9H6R3 [extracellular] + pmet_HMR_4460_REV [mitochondria] → ATP [mitochondria] + H+ [mitochondria] + propanoate [mitochondria]
   Genes: ACSS3

12. (reversible) (arm) (arm_HMR_3797_REV)
   ATP + CoA + propanoate → pmet_HMR_3797_REV  (mitochondria)
   Genes: ACSS3 or ACSS2 or ACSS1

13. (reversible) (No1) (HMR_3797_REVNo1)
   1.917e-06 prot_Q9H6R3 [extracellular] + pmet_HMR_3797_REV [mitochondria] → AMP [mitochondria] + PPi [mitochondria] + propanoyl-CoA [mitochondria]
   Genes: ACSS3

14. Formation of 2-Methyl-3-Oxo-Valeryl Coa (No1) (2M3OVCOAmNo1)
   2 propanoyl-CoA [mitochondria] + 3.0864e-07 prot_P24752 [extracellular] → CoA [mitochondria] + 2-Methyl-3-Oxo-Valeryl Coenzyme A [mitochondria]
   Genes: ACAT1

15. Formation of 2-Methyl-3-Oxo-Valeryl Coa (reversible) (No1) (2M3OVCOAm_REVNo1)
   CoA [mitochondria] + 2-Methyl-3-Oxo-Valeryl Coenzyme A [mitochondria] + 9.4162e-06 prot_P24752 [extracellular] → 2 propanoyl-CoA [mitochondria]
   Genes: ACAT1

16. (reversible) (No2) (HMR_3797_REVNo2)
   1.917e-06 prot_Q9NR19 [extracellular] + pmet_HMR_3797_REV [mitochondria] → AMP [mitochondria] + PPi [mitochondria] + propanoyl-CoA [mitochondria]
   Genes: ACSS2

17. (reversible) (No3) (HMR_3797_REVNo3)
   1.917e-06 prot_Q9NUB1 [extracellular] + pmet_HMR_3797_REV [mitochondria] → AMP [mitochondria] + PPi [mitochondria] + propanoyl-CoA [mitochondria]
   Genes: ACSS1

18. (reversible) (No2) (HMR_4460_REVNo2)
   2.9551e-08 prot_Q9NR19 [extracellular] + pmet_HMR_4460_REV [mitochondria] → ATP [mitochondria] + H+ [mitochondria] + propanoate [mitochondria]
   Genes: ACSS2

19. (reversible) (No3) (HMR_4460_REVNo3)
   2.9551e-08 prot_Q9NUB1 [extracellular] + pmet_HMR_4460_REV [mitochondria] → ATP [mitochondria] + H+ [mitochondria] + propanoate [mitochondria]
   Genes: ACSS1

20. (No2) (HMR_4460No2)
   2.7612e-06 prot_Q9NR19 [extracellular] + pmet_HMR_4460 [mitochondria] → PPi [mitochondria] + propinol adenylate [mitochondria]
   Genes: ACSS2

21. (No3) (HMR_4460No3)
   2.7612e-06 prot_Q9NUB1 [extracellular] + pmet_HMR_4460 [mitochondria] → PPi [mitochondria] + propinol adenylate [mitochondria]
   Genes: ACSS1

22. (No2) (HMR_3797No2)
   2.9551e-08 prot_Q9NR19 [extracellular] + pmet_HMR_3797 [mitochondria] → ATP [mitochondria] + CoA [mitochondria] + propanoate [mitochondria]
   Genes: ACSS2

23. (No3) (HMR_3797No3)
   2.9551e-08 prot_Q9NUB1 [extracellular] + pmet_HMR_3797 [mitochondria] → ATP [mitochondria] + CoA [mitochondria] + propanoate [mitochondria]
   Genes: ACSS1

24. (reversible) (No2) (HMR_3212_REVNo2)
   1.4468e-05 prot_P11310 [extracellular] + pmet_HMR_3212_REV [mitochondria] → FAD [mitochondria] + propanoyl-CoA [mitochondria]
   Genes: ACADM

25. (reversible) (No3) (HMR_3212_REVNo3)
   2.8637e-08 prot_Q9UKU7 [extracellular] + pmet_HMR_3212_REV [mitochondria] → FAD [mitochondria] + propanoyl-CoA [mitochondria]
   Genes: ACAD8

26. (reversible) (No4) (HMR_3212_REVNo4)
   2.8637e-08 prot_Q9H845 [extracellular] + pmet_HMR_3212_REV [mitochondria] → FAD [mitochondria] + propanoyl-CoA [mitochondria]
   Genes: ACAD9

27. (reversible) (No5) (HMR_3212_REVNo5)
   6.825e-06 prot_P45954 [extracellular] + pmet_HMR_3212_REV [mitochondria] → FAD [mitochondria] + propanoyl-CoA [mitochondria]
   Genes: ACADSB

28. (reversible) (No6) (HMR_3212_REVNo6)
   2.8637e-08 prot_Q709F0 [extracellular] + pmet_HMR_3212_REV [mitochondria] → FAD [mitochondria] + propanoyl-CoA [mitochondria]
   Genes: ACAD11

29. (No2) (HMR_3212No2)
   pmet_HMR_3212 [mitochondria] + 1.4468e-05 prot_P11310 [extracellular] → acrylyl-CoA [mitochondria] + FADH2 [mitochondria]
   Genes: ACADM

30. (No3) (HMR_3212No3)
   pmet_HMR_3212 [mitochondria] + 2.8637e-08 prot_Q9UKU7 [extracellular] → acrylyl-CoA [mitochondria] + FADH2 [mitochondria]
   Genes: ACAD8

31. (No4) (HMR_3212No4)
   pmet_HMR_3212 [mitochondria] + 2.8637e-08 prot_Q9H845 [extracellular] → acrylyl-CoA [mitochondria] + FADH2 [mitochondria]
   Genes: ACAD9

32. (No5) (HMR_3212No5)
   pmet_HMR_3212 [mitochondria] + 6.825e-06 prot_P45954 [extracellular] → acrylyl-CoA [mitochondria] + FADH2 [mitochondria]
   Genes: ACADSB

33. (No6) (HMR_3212No6)
   pmet_HMR_3212 [mitochondria] + 2.8637e-08 prot_Q709F0 [extracellular] → acrylyl-CoA [mitochondria] + FADH2 [mitochondria]
   Genes: ACAD11

34. (No1) (HMR_4105No1)
   H+ [cytosol] + malonyl-CoA [cytosol] + 2.0576e-06 prot_O95822 [extracellular] → acetyl-CoA [cytosol] + CO2 [cytosol]
   Genes: MLYCD

35. (No1) (HMR_4107No1)
   H+ [peroxisome] + malonyl-CoA [peroxisome] + 2.0576e-06 prot_O95822 [extracellular] → acetyl-CoA [peroxisome] + CO2 [peroxisome]
   Genes: MLYCD

36. 3-Oxopropionyl Coenzyme A:NAD+ Oxidoreductase (HMR_9803)
   2 H+ + malonyl-CoA + NADPH → H2O + NADP+ + 3-oxopropionyl-CoA  (mitochondria)

37. (reversible) (HMR_9803_REV)
   H2O + NADP+ + 3-oxopropionyl-CoA → 2 H+ + malonyl-CoA + NADPH  (mitochondria)

38. (No1) (HMR_4106No1)
   H+ [mitochondria] + malonyl-CoA [mitochondria] + 2.0576e-06 prot_O95822 [extracellular] → acetyl-CoA [mitochondria] + CO2 [mitochondria]
   Genes: MLYCD

39. (reversible) (arm) (arm_HMR_9804_REV)
   H+ + NADPH + 3-oxopropionyl-CoA → pmet_HMR_9804_REV  (mitochondria)
   Genes: HSD3B7 or DHRS2 or HTATIP2 or RDH10 or CBR4 or CTBP1 or RDH13 or BDH2 or HSD11B1L or HSD11B2 or SDR42E1 or WWOX or AKR1C1 or ADH5 or HSD17B11 or HSD17B8 or RDH14

40. (reversible) (No1) (HMR_9804_REVNo1)
   0.0015753 prot_Q9H2F3 [extracellular] + pmet_HMR_9804_REV [mitochondria] → 3-hydroxypropionyl-CoA [mitochondria] + NADP+ [mitochondria]
   Genes: HSD3B7

41. (No1) (HMR_4741No1)
   3-hydroxypropionyl-CoA [mitochondria] + H2O [mitochondria] + 9.838e-07 prot_Q6NVY1 [extracellular] → CoA [mitochondria] + H+ [mitochondria] + hydracrylate [mitochondria]
   Genes: HIBCH

42. (No1) (HMR_4497No1)
   hydracrylate [mitochondria] + NAD+ [mitochondria] + 7.8006e-07 prot_Q15392 [extracellular] → 3-oxopropanoate [mitochondria] + H+ [mitochondria] + NADH [mitochondria]
   Genes: DHCR24

43. (No1) (HMR_4282No1)
   3-oxopropanoate [mitochondria] + CoA [mitochondria] + NAD+ [mitochondria] + 2.2046e-05 prot_Q02252 [extracellular] → acetyl-CoA [mitochondria] + CO2 [mitochondria] + NADH [mitochondria]
   Genes: ALDH6A1

44. (arm) (arm_HMR_9804)
   3-hydroxypropionyl-CoA + NADP+ → pmet_HMR_9804  (mitochondria)
   Genes: HSD3B7 or DHRS2 or HTATIP2 or RDH10 or CBR4 or CTBP1 or RDH13 or BDH2 or HSD11B1L or HSD11B2 or SDR42E1 or WWOX or AKR1C1 or ADH5 or HSD17B11 or HSD17B8 or RDH14

45. (No1) (HMR_9804No1)
   pmet_HMR_9804 [mitochondria] + 0.0015753 prot_Q9H2F3 [extracellular] → H+ [mitochondria] + NADPH [mitochondria] + 3-oxopropionyl-CoA [mitochondria]
   Genes: HSD3B7

46. (No2) (HMR_9804No2)
   pmet_HMR_9804 [mitochondria] + 1.1067e-06 prot_Q13268 [extracellular] → H+ [mitochondria] + NADPH [mitochondria] + 3-oxopropionyl-CoA [mitochondria]
   Genes: DHRS2

47. (No3) (HMR_9804No3)
   pmet_HMR_9804 [mitochondria] + 1.1067e-06 prot_Q9BUP3 [extracellular] → H+ [mitochondria] + NADPH [mitochondria] + 3-oxopropionyl-CoA [mitochondria]
   Genes: HTATIP2

48. (No4) (HMR_9804No4)
   pmet_HMR_9804 [mitochondria] + 0.15432 prot_Q8IZV5 [extracellular] → H+ [mitochondria] + NADPH [mitochondria] + 3-oxopropionyl-CoA [mitochondria]
   Genes: RDH10

49. (No5) (HMR_9804No5)
   pmet_HMR_9804 [mitochondria] + 1.1067e-06 prot_Q8N4T8 [extracellular] → H+ [mitochondria] + NADPH [mitochondria] + 3-oxopropionyl-CoA [mitochondria]
   Genes: CBR4

50. (No6) (HMR_9804No6)
   pmet_HMR_9804 [mitochondria] + 1.1067e-06 prot_Q13363 [extracellular] → H+ [mitochondria] + NADPH [mitochondria] + 3-oxopropionyl-CoA [mitochondria]
   Genes: CTBP1

51. (No7) (HMR_9804No7)
   pmet_HMR_9804 [mitochondria] + 1.1067e-06 prot_Q8NBN7 [extracellular] → H+ [mitochondria] + NADPH [mitochondria] + 3-oxopropionyl-CoA [mitochondria]
   Genes: RDH13

52. (No8) (HMR_9804No8)
   pmet_HMR_9804 [mitochondria] + 0.00054825 prot_Q9BUT1 [extracellular] → H+ [mitochondria] + NADPH [mitochondria] + 3-oxopropionyl-CoA [mitochondria]
   Genes: BDH2

53. (No9) (HMR_9804No9)
   pmet_HMR_9804 [mitochondria] + 1.1067e-06 prot_Q7Z5J1 [extracellular] → H+ [mitochondria] + NADPH [mitochondria] + 3-oxopropionyl-CoA [mitochondria]
   Genes: HSD11B1L

54. (No10) (HMR_9804No10)
   pmet_HMR_9804 [mitochondria] + 1.1067e-06 prot_P80365 [extracellular] → H+ [mitochondria] + NADPH [mitochondria] + 3-oxopropionyl-CoA [mitochondria]
   Genes: HSD11B2

55. (No11) (HMR_9804No11)
   pmet_HMR_9804 [mitochondria] + 1.1067e-06 prot_Q8WUS8 [extracellular] → H+ [mitochondria] + NADPH [mitochondria] + 3-oxopropionyl-CoA [mitochondria]
   Genes: SDR42E1

56. (No12) (HMR_9804No12)
   pmet_HMR_9804 [mitochondria] + 1.1067e-06 prot_Q9NZC7 [extracellular] → H+ [mitochondria] + NADPH [mitochondria] + 3-oxopropionyl-CoA [mitochondria]
   Genes: WWOX

57. (No13) (HMR_9804No13)
   pmet_HMR_9804 [mitochondria] + 0.00018275 prot_Q04828 [extracellular] → H+ [mitochondria] + NADPH [mitochondria] + 3-oxopropionyl-CoA [mitochondria]
   Genes: AKR1C1

58. (No14) (HMR_9804No14)
   9.812e-07 prot_P11766 [extracellular] + pmet_HMR_9804 [mitochondria] → H+ [mitochondria] + NADPH [mitochondria] + 3-oxopropionyl-CoA [mitochondria]
   Genes: ADH5

59. (No15) (HMR_9804No15)
   pmet_HMR_9804 [mitochondria] + 4.7893e-05 prot_Q8NBQ5 [extracellular] → H+ [mitochondria] + NADPH [mitochondria] + 3-oxopropionyl-CoA [mitochondria]
   Genes: HSD17B11

60. (No16) (HMR_9804No16)
   pmet_HMR_9804 [mitochondria] + 4.7893e-05 prot_Q92506 [extracellular] → H+ [mitochondria] + NADPH [mitochondria] + 3-oxopropionyl-CoA [mitochondria]
   Genes: HSD17B8

61. (No17) (HMR_9804No17)
   pmet_HMR_9804 [mitochondria] + 1.1067e-06 prot_Q9HBH5 [extracellular] → H+ [mitochondria] + NADPH [mitochondria] + 3-oxopropionyl-CoA [mitochondria]
   Genes: RDH14

62. (reversible) (No2) (HMR_9804_REVNo2)
   1.5518e-06 prot_Q13268 [extracellular] + pmet_HMR_9804_REV [mitochondria] → 3-hydroxypropionyl-CoA [mitochondria] + NADP+ [mitochondria]
   Genes: DHRS2

63. (reversible) (No3) (HMR_9804_REVNo3)
   1.5518e-06 prot_Q9BUP3 [extracellular] + pmet_HMR_9804_REV [mitochondria] → 3-hydroxypropionyl-CoA [mitochondria] + NADP+ [mitochondria]
   Genes: HTATIP2

64. (reversible) (No4) (HMR_9804_REVNo4)
   0.50505 prot_Q8IZV5 [extracellular] + pmet_HMR_9804_REV [mitochondria] → 3-hydroxypropionyl-CoA [mitochondria] + NADP+ [mitochondria]
   Genes: RDH10

65. (reversible) (No5) (HMR_9804_REVNo5)
   1.5518e-06 prot_Q8N4T8 [extracellular] + pmet_HMR_9804_REV [mitochondria] → 3-hydroxypropionyl-CoA [mitochondria] + NADP+ [mitochondria]
   Genes: CBR4

66. (reversible) (No6) (HMR_9804_REVNo6)
   1.5518e-06 prot_Q13363 [extracellular] + pmet_HMR_9804_REV [mitochondria] → 3-hydroxypropionyl-CoA [mitochondria] + NADP+ [mitochondria]
   Genes: CTBP1

67. (reversible) (No7) (HMR_9804_REVNo7)
   1.5518e-06 prot_Q8NBN7 [extracellular] + pmet_HMR_9804_REV [mitochondria] → 3-hydroxypropionyl-CoA [mitochondria] + NADP+ [mitochondria]
   Genes: RDH13

68. (reversible) (No8) (HMR_9804_REVNo8)
   0.00054825 prot_Q9BUT1 [extracellular] + pmet_HMR_9804_REV [mitochondria] → 3-hydroxypropionyl-CoA [mitochondria] + NADP+ [mitochondria]
   Genes: BDH2

69. (reversible) (No9) (HMR_9804_REVNo9)
   1.5518e-06 prot_Q7Z5J1 [extracellular] + pmet_HMR_9804_REV [mitochondria] → 3-hydroxypropionyl-CoA [mitochondria] + NADP+ [mitochondria]
   Genes: HSD11B1L

70. (reversible) (No10) (HMR_9804_REVNo10)
   1.5518e-06 prot_P80365 [extracellular] + pmet_HMR_9804_REV [mitochondria] → 3-hydroxypropionyl-CoA [mitochondria] + NADP+ [mitochondria]
   Genes: HSD11B2

71. (reversible) (No11) (HMR_9804_REVNo11)
   1.5518e-06 prot_Q8WUS8 [extracellular] + pmet_HMR_9804_REV [mitochondria] → 3-hydroxypropionyl-CoA [mitochondria] + NADP+ [mitochondria]
   Genes: SDR42E1

72. (reversible) (No12) (HMR_9804_REVNo12)
   1.5518e-06 prot_Q9NZC7 [extracellular] + pmet_HMR_9804_REV [mitochondria] → 3-hydroxypropionyl-CoA [mitochondria] + NADP+ [mitochondria]
   Genes: WWOX

73. (reversible) (No13) (HMR_9804_REVNo13)
   0.00019425 prot_Q04828 [extracellular] + pmet_HMR_9804_REV [mitochondria] → 3-hydroxypropionyl-CoA [mitochondria] + NADP+ [mitochondria]
   Genes: AKR1C1

74. (reversible) (No14) (HMR_9804_REVNo14)
   5.7774e-08 prot_P11766 [extracellular] + pmet_HMR_9804_REV [mitochondria] → 3-hydroxypropionyl-CoA [mitochondria] + NADP+ [mitochondria]
   Genes: ADH5

75. (reversible) (No15) (HMR_9804_REVNo15)
   4.7893e-05 prot_Q8NBQ5 [extracellular] + pmet_HMR_9804_REV [mitochondria] → 3-hydroxypropionyl-CoA [mitochondria] + NADP+ [mitochondria]
   Genes: HSD17B11

76. (reversible) (No16) (HMR_9804_REVNo16)
   4.7893e-05 prot_Q92506 [extracellular] + pmet_HMR_9804_REV [mitochondria] → 3-hydroxypropionyl-CoA [mitochondria] + NADP+ [mitochondria]
   Genes: HSD17B8

77. (reversible) (No17) (HMR_9804_REVNo17)
   1.5518e-06 prot_Q9HBH5 [extracellular] + pmet_HMR_9804_REV [mitochondria] → 3-hydroxypropionyl-CoA [mitochondria] + NADP+ [mitochondria]
   Genes: RDH14

78. (arm) (arm_HMR_0153)
   AMP + PPi + propanoyl-CoA → pmet_HMR_0153  (cytosol)
   Genes: ACSS3 or ACSS2 or ACSS1

79. (No1) (HMR_0153No1)
   2.9551e-08 prot_Q9H6R3 [extracellular] + pmet_HMR_0153 [cytosol] → ATP [cytosol] + CoA [cytosol] + propanoate [cytosol]
   Genes: ACSS3

80. (arm) (arm_HMR_4459)
   ATP + H+ + propanoate → pmet_HMR_4459  (cytosol)
   Genes: ACSS3 or ACSS2 or ACSS1

81. (No1) (HMR_4459No1)
   2.7612e-06 prot_Q9H6R3 [extracellular] + pmet_HMR_4459 [cytosol] → PPi [cytosol] + propinol adenylate [cytosol]
   Genes: ACSS3

82. (reversible) (arm) (arm_HMR_4331_REV)
   CoA + propinol adenylate → pmet_HMR_4331_REV  (cytosol)
   Genes: ACSS3 or ACSS2 or ACSS1

83. (reversible) (No1) (HMR_4331_REVNo1)
   1.917e-06 prot_Q9H6R3 [extracellular] + pmet_HMR_4331_REV [cytosol] → AMP [cytosol] + H+ [cytosol] + propanoyl-CoA [cytosol]
   Genes: ACSS3

84. (arm) (arm_HMR_4331)
   AMP + H+ + propanoyl-CoA → pmet_HMR_4331  (cytosol)
   Genes: ACSS3 or ACSS2 or ACSS1

85. (No1) (HMR_4331No1)
   2.9551e-08 prot_Q9H6R3 [extracellular] + pmet_HMR_4331 [cytosol] → CoA [cytosol] + propinol adenylate [cytosol]
   Genes: ACSS3

86. (reversible) (arm) (arm_HMR_4459_REV)
   PPi + propinol adenylate → pmet_HMR_4459_REV  (cytosol)
   Genes: ACSS3 or ACSS2 or ACSS1

87. (reversible) (No1) (HMR_4459_REVNo1)
   2.9551e-08 prot_Q9H6R3 [extracellular] + pmet_HMR_4459_REV [cytosol] → ATP [cytosol] + H+ [cytosol] + propanoate [cytosol]
   Genes: ACSS3

88. Acetate Coenzyme A Ligase (ADP-Forming) (No1) (ACCOALNo1)
   ATP [cytosol] + CoA [cytosol] + propanoate [cytosol] + 1.917e-06 prot_Q9NR19 [extracellular] → ADP [cytosol] + Pi [cytosol] + propanoyl-CoA [cytosol]
   Genes: ACSS2

89. (reversible) (arm) (arm_HMR_0153_REV)
   ATP + CoA + propanoate → pmet_HMR_0153_REV  (cytosol)
   Genes: ACSS3 or ACSS2 or ACSS1

90. (reversible) (No1) (HMR_0153_REVNo1)
   1.917e-06 prot_Q9H6R3 [extracellular] + pmet_HMR_0153_REV [cytosol] → AMP [cytosol] + PPi [cytosol] + propanoyl-CoA [cytosol]
   Genes: ACSS3

91. (reversible) (No2) (HMR_0153_REVNo2)
   1.917e-06 prot_Q9NR19 [extracellular] + pmet_HMR_0153_REV [cytosol] → AMP [cytosol] + PPi [cytosol] + propanoyl-CoA [cytosol]
   Genes: ACSS2

92. (reversible) (No3) (HMR_0153_REVNo3)
   1.917e-06 prot_Q9NUB1 [extracellular] + pmet_HMR_0153_REV [cytosol] → AMP [cytosol] + PPi [cytosol] + propanoyl-CoA [cytosol]
   Genes: ACSS1

93. (reversible) (No2) (HMR_4459_REVNo2)
   2.9551e-08 prot_Q9NR19 [extracellular] + pmet_HMR_4459_REV [cytosol] → ATP [cytosol] + H+ [cytosol] + propanoate [cytosol]
   Genes: ACSS2

94. (reversible) (No3) (HMR_4459_REVNo3)
   2.9551e-08 prot_Q9NUB1 [extracellular] + pmet_HMR_4459_REV [cytosol] → ATP [cytosol] + H+ [cytosol] + propanoate [cytosol]
   Genes: ACSS1

95. (No2) (HMR_4331No2)
   2.9551e-08 prot_Q9NR19 [extracellular] + pmet_HMR_4331 [cytosol] → CoA [cytosol] + propinol adenylate [cytosol]
   Genes: ACSS2

96. (No3) (HMR_4331No3)
   2.9551e-08 prot_Q9NUB1 [extracellular] + pmet_HMR_4331 [cytosol] → CoA [cytosol] + propinol adenylate [cytosol]
   Genes: ACSS1

97. (reversible) (No2) (HMR_4331_REVNo2)
   1.917e-06 prot_Q9NR19 [extracellular] + pmet_HMR_4331_REV [cytosol] → AMP [cytosol] + H+ [cytosol] + propanoyl-CoA [cytosol]
   Genes: ACSS2

98. (reversible) (No3) (HMR_4331_REVNo3)
   1.917e-06 prot_Q9NUB1 [extracellular] + pmet_HMR_4331_REV [cytosol] → AMP [cytosol] + H+ [cytosol] + propanoyl-CoA [cytosol]
   Genes: ACSS1

99. (No2) (HMR_4459No2)
   2.7612e-06 prot_Q9NR19 [extracellular] + pmet_HMR_4459 [cytosol] → PPi [cytosol] + propinol adenylate [cytosol]
   Genes: ACSS2

100. (No3) (HMR_4459No3)
   2.7612e-06 prot_Q9NUB1 [extracellular] + pmet_HMR_4459 [cytosol] → PPi [cytosol] + propinol adenylate [cytosol]
   Genes: ACSS1

101. (No2) (HMR_0153No2)
   2.9551e-08 prot_Q9NR19 [extracellular] + pmet_HMR_0153 [cytosol] → ATP [cytosol] + CoA [cytosol] + propanoate [cytosol]
   Genes: ACSS2

102. (No3) (HMR_0153No3)
   2.9551e-08 prot_Q9NUB1 [extracellular] + pmet_HMR_0153 [cytosol] → ATP [cytosol] + CoA [cytosol] + propanoate [cytosol]
   Genes: ACSS1